O-Antigen nucleotide sugar biosynthesis - Sphingomonas sp. So64.6b
KEGG pathway spso00541
Organism: Sphingomonas sp. So64.6b (Prokaryotes > Bacteria > Alphaproteobacteria > Sphingomonas)
Derived from the reference map by orthology, which does not show that the pathway is active here.
Only part of this genome's gene assignments is listed here.
Class: Metabolism > Glycan biosynthesis and metabolism

ADP-LDmanHep biosynthesis, sedoheptulose-7P => ADP-LDmanHep (module M00064, partly present)
Step 1: Sedoheptulose 7-phosphate => D-glycero-beta-D-manno-Heptose 7-phosphate. Reaction R05645.
Step 2: D-glycero-beta-D-manno-Heptose 7-phosphate => D-glycero-beta-D-manno-Heptose 1,7-bisphosphate. ATP + D-glycero-beta-D-manno-Heptose 7-phosphate <=> ADP + D-glycero-beta-D-manno-Heptose 1,7-bisphosphate (R05646, EC 2.7.1.167). Catalysed by D-beta-D-heptose 7-phosphate kinase / D-beta-D-heptose 1-phosphate adenosyltransferase: rfaE2 (G4G27_01965).
Step 3: D-glycero-beta-D-manno-Heptose 1,7-bisphosphate => D-glycero-beta-D-manno-Heptose 1-phosphate. Reaction R05647.
Step 4: D-glycero-beta-D-manno-Heptose 1-phosphate => ADP-D-glycero-beta-D-manno-heptose. ATP + D-glycero-beta-D-manno-Heptose 1-phosphate <=> Diphosphate + ADP-D-glycero-beta-D-manno-heptose (R05644, EC 2.7.7.70). Catalysed by D-beta-D-heptose 7-phosphate kinase / D-beta-D-heptose 1-phosphate adenosyltransferase: rfaE2.
Step 5: ADP-D-glycero-beta-D-manno-heptose <=> ADP-L-glycero-beta-D-manno-heptose (R05176, EC 5.1.3.20). Catalysed by ADP-L-glycero-D-manno-heptose 6-epimerase: rfaD (G4G27_01960).

Further reactions
- dTDP-glucose => dTDP-4-oxo-6-deoxy-D-glucose. dTDP-glucose <=> dTDP-4-oxo-6-deoxy-D-glucose + H2O (R06513, EC 4.2.1.46). Catalysed by dTDP-glucose 4,6-dehydratase: rfbB (G4G27_10840).
- UDP-N-acetyl-alpha-D-glucosamine <=> UDP-N-acetyl-D-mannosamine (R00420, EC 5.1.3.14). Catalysed by UDP-N-acetylglucosamine 2-epimerase (non-hydrolysing): wecB (G4G27_04000).
- D-Glucose 1-phosphate <=> UDP-glucose. UTP + D-Glucose 1-phosphate <=> Diphosphate + UDP-glucose (R00289, EC 2.7.7.9). Catalysed by UTP--glucose-1-phosphate uridylyltransferase: galU (G4G27_10850).
- N-Acetyl-alpha-D-glucosamine 1-phosphate => UDP-N-acetyl-alpha-D-glucosamine. UTP + N-Acetyl-alpha-D-glucosamine 1-phosphate <=> Diphosphate + UDP-N-acetyl-alpha-D-glucosamine (R00416, EC 2.7.7.23). Catalysed by bifunctional UDP-N-acetylglucosamine pyrophosphorylase / glucosamine-1-phosphate N-acetyltransferase: glmU (G4G27_11900).

Modules complete in this genome
- UDP-ManNAcA biosynthesis, UDP-GlcNAc => UDP-ManNAcA (M01014)
